A KEGG organism pathway
Organism: Staphylococcus aureus subsp. aureus MW2 (CA-MRSA) (Prokaryotes > Bacteria > Bacilli > Staphylococcus)
Projected from a reference pathway through KEGG orthologs, so not all of it need apply to this organism.

## Genes
  secY (MW2149): preprotein translocase SecY subunit [K03076]
  ORFID:MW2574 (MW2574): hypothetical protein, similar to preprotein translocase secY [K03076]
  secE (MW0490): preprotein translocase subunit [K03073]
  secG (MW0740): probable protein-export membrane protein [K03075]
  secF (MW1587): protein-export membrane protein SecDF [K12257]
  MW1588: conserved hypothetical protein [K03210]
  MW2013: lipoprotein precursor [K03217]
  secA (MW0715): preprotein translocase subunit [K03070; EC 7.4.2.8]
  ORFID:MW2570 (MW2570): preprotein translocase secA homolog [K03070; EC 7.4.2.8]
  ffh (MW1120): ORFID:MW1120; signal recognition particle homolog [K03106; EC 3.6.5.4]
  MW1118: signal recognition particle [K03110]
  MW0323: conserved hypothetical protein [K03116]
  MW0322: conserved hypothetical protein [K03118]
  spsA (MW0846): type-I signal peptidase [K03100; EC 3.4.21.89]
  spsB (MW0847): type-1 signal peptidase 1B [K03100; EC 3.4.21.89]
  lsp (MW1079): lipoprotein signal peptidase [K03101; EC 3.4.23.36]

This pathway is Protein export - Staphylococcus aureus subsp. aureus MW2 (CA-MRSA).
KEGG pathway sam03060
Class: Genetic Information Processing > Folding, sorting and degradation
